phospholipases in an organism or community that the file does not name
Subsystem of esiliculosus (AuReMe/aureme_docker), a genome-scale metabolic model of an organism or community that the file does not name. It holds 5 reactions and 4 genes.
The model file names no subsystems; reactions are grouped by the subsystem or pathway that their identifiers have in BiGG, VMH, KEGG or MetaCyc, so a group may be only a fragment of its pathway.

reaction | equation | compartment | EC | gene rule | PMID
PHOSPHOLIPASE-A1-RXN: phosphatidylcholine 1-acylhydrolase | H2O + a phosphatidylcholine => H+ + a 1-lysophosphatidylcholine + a fatty acid | cytosol | - | - | -
PHOSCHOL-RXN: Phospholipase D | a phosphatidylcholine + H2O => a 1,2-diacyl-sn-glycerol 3-phosphate + choline + H+ | cytosol | - | Ec-08_003110 | -
PHOSPHOLIPASE-C-RXN: Phosphatidylcholine cholinephosphohydrolase | a phosphatidylcholine + H2O => H+ + a 1,2-diacyl-sn-glycerol + phosphocholine | cytosol | - | - | -
PHOSPHOLIPASE-A2-RXN: Lecithinase A | a phosphatidylcholine + H2O => H+ + a 2-lyso-phosphatidylcholine + a fatty acid | cytosol | - | Ec-21_005150 or Ec-04_004650 | -
3.1.4.11-RXN: 1-phosphatidyl-1D-myo-inositol-4,5-bisphosphate inositoltrisphosphohydrolase | a 1-phosphatidyl-1D-myo-inositol 4,5-bisphosphate + H2O => H+ + D-myo-inositol (1,4,5)-trisphosphate + a 1,2-diacyl-sn-glycerol | cytosol | - | Ec-27_005750 | -